One subsystem of Dyadobacter_sp_SG02 (AuReMe/HoloInteract), a genome-scale metabolic model of Dyadobacter sp. SG02: 3 reactions and 3 genes.

- β-nicotinate D-ribonucleotide + 5-methoxy-6-methylbenzimidazole => 5-methoxy-6-methylbenzimidazole ribotide phosphate + nicotinate + H+ in the cytosol. nicotinate-nucleotide--dimethylbenzimidazole phosphoribosyltransferase, encoded by BMW93_RS00110.
- adenosylcobinamide-GDP + 5-methoxy-6-methylbenzimidazole ribotide phosphate => Coα-[α-(5-methoxy-6-methylbenzimidazolyl)]-Coβ-adenosylcobamide 5'-phosphate + GMP + H+ in the cytosol. adenosylcobinamide-GDP ribazoletransferase, encoded by BMW93_RS00105.
- Coα-[α-(5-methoxy-6-methylbenzimidazolyl)]-Coβ-adenosylcobamide 5'-phosphate + H2O => Coα-[α-(5-methoxy-6-methyl-benzimidazolyl)]-Coβ-adenosylcobamide + phosphate in the cytosol. alpha-ribazole phosphatase family protein, encoded by BMW93_RS00100.

Subsystem: 5-methoxy-6-methylbenzimidazolyl adenosylcobamide biosynthesis from adenosylcobinamide-GDP